A KEGG organism pathway
Organism: Magnetospirillum sp. ME-1 (Prokaryotes > Bacteria > Alphaproteobacteria > Magnetospirillum)
Projected from a reference pathway through KEGG orthologs, so not all of it need apply to this organism.

[Reaction sequence 1]
1) Palmitoyl-CoA => trans-Hexadec-2-enoyl-CoA. Palmitoyl-CoA + FAD <=> trans-Hexadec-2-enoyl-CoA + FADH2 (R01279, EC 1.3.8.7). Catalysed by acyl-CoA dehydrogenase: WV31_06320.
2) trans-Hexadec-2-enoyl-CoA <=> (S)-3-Hydroxyhexadecanoyl-CoA. (S)-3-Hydroxyhexadecanoyl-CoA <=> trans-Hexadec-2-enoyl-CoA + H2O (R04738, EC 4.2.1.17). Catalysed by enoyl-CoA hydratase: WV31_02905, WV31_06275.
3) (S)-3-Hydroxyhexadecanoyl-CoA <=> 3-Oxopalmitoyl-CoA. (S)-3-Hydroxyhexadecanoyl-CoA + NAD+ <=> 3-Oxopalmitoyl-CoA + NADH + H+ (R04737, EC 1.1.1.35). Catalysed by 3-hydroxyacyl-CoA dehydrogenase: WV31_20640.
4) 3-Oxopalmitoyl-CoA <=> Tetradecanoyl-CoA + Acetyl-CoA. Tetradecanoyl-CoA + Acetyl-CoA <=> CoA + 3-Oxopalmitoyl-CoA (R03991, EC 2.3.1.16). Catalysed by acetyl-CoA acyltransferase: WV31_20635.
5) Tetradecanoyl-CoA => trans-Tetradec-2-enoyl-CoA. Tetradecanoyl-CoA + FAD <=> trans-Tetradec-2-enoyl-CoA + FADH2 (R03990, EC 1.3.8.7). Catalysed by acyl-CoA dehydrogenase: WV31_06320.
6) trans-Tetradec-2-enoyl-CoA <=> (S)-3-Hydroxytetradecanoyl-CoA. (S)-3-Hydroxytetradecanoyl-CoA <=> trans-Tetradec-2-enoyl-CoA + H2O (R04740, EC 4.2.1.17). Catalysed by enoyl-CoA hydratase: WV31_02905, WV31_06275.
7) (S)-3-Hydroxytetradecanoyl-CoA <=> 3-Oxotetradecanoyl-CoA. (S)-3-Hydroxytetradecanoyl-CoA + NAD+ <=> 3-Oxotetradecanoyl-CoA + NADH (R04739, EC 1.1.1.35). Catalysed by 3-hydroxyacyl-CoA dehydrogenase: WV31_20640.
8) 3-Oxotetradecanoyl-CoA <=> Lauroyl-CoA + Acetyl-CoA. Lauroyl-CoA + Acetyl-CoA <=> CoA + 3-Oxotetradecanoyl-CoA (R03858, EC 2.3.1.16). Catalysed by acetyl-CoA acyltransferase: WV31_20635.
9) Lauroyl-CoA => 2-trans-Dodecenoyl-CoA. Lauroyl-CoA + FAD <=> 2-trans-Dodecenoyl-CoA + FADH2 (R03857, EC 1.3.8.7). Catalysed by acyl-CoA dehydrogenase: WV31_06320.
10) 2-trans-Dodecenoyl-CoA <=> (S)-3-Hydroxydodecanoyl-CoA. (S)-3-Hydroxydodecanoyl-CoA <=> 2-trans-Dodecenoyl-CoA + H2O (R04170, EC 4.2.1.17). Catalysed by enoyl-CoA hydratase: WV31_02905, WV31_06275.
11) (S)-3-Hydroxydodecanoyl-CoA <=> 3-Oxododecanoyl-CoA. (S)-3-Hydroxydodecanoyl-CoA + NAD+ <=> 3-Oxododecanoyl-CoA + NADH + H+ (R04741, EC 1.1.1.35). Catalysed by 3-hydroxyacyl-CoA dehydrogenase: WV31_20640.
12) 3-Oxododecanoyl-CoA <=> Decanoyl-CoA + Acetyl-CoA. Decanoyl-CoA + Acetyl-CoA <=> CoA + 3-Oxododecanoyl-CoA (R04742, EC 2.3.1.16). Catalysed by acetyl-CoA acyltransferase: WV31_20635.
13) Decanoyl-CoA => trans-Dec-2-enoyl-CoA. Decanoyl-CoA + FAD <=> trans-Dec-2-enoyl-CoA + FADH2 (R04754, EC 1.3.8.7). Catalysed by acyl-CoA dehydrogenase: WV31_06320.
14) trans-Dec-2-enoyl-CoA <=> (S)-Hydroxydecanoyl-CoA. (S)-Hydroxydecanoyl-CoA <=> trans-Dec-2-enoyl-CoA + H2O (R04744, EC 4.2.1.17). Catalysed by enoyl-CoA hydratase: WV31_02905, WV31_06275.
15) (S)-Hydroxydecanoyl-CoA <=> 3-Oxodecanoyl-CoA. (S)-Hydroxydecanoyl-CoA + NAD+ <=> 3-Oxodecanoyl-CoA + NADH + H+ (R04743, EC 1.1.1.35). Catalysed by 3-hydroxyacyl-CoA dehydrogenase: WV31_20640.
16) 3-Oxodecanoyl-CoA <=> Octanoyl-CoA + Acetyl-CoA. Octanoyl-CoA + Acetyl-CoA <=> CoA + 3-Oxodecanoyl-CoA (R03778, EC 2.3.1.16). Catalysed by acetyl-CoA acyltransferase: WV31_20635.
17) Octanoyl-CoA => trans-Oct-2-enoyl-CoA. Octanoyl-CoA + FAD <=> trans-Oct-2-enoyl-CoA + FADH2 (R03777, EC 1.3.8.7). Catalysed by acyl-CoA dehydrogenase: WV31_06320.
18) trans-Oct-2-enoyl-CoA <=> (S)-3-Hydroxyoctanoyl-CoA. (S)-3-Hydroxyoctanoyl-CoA <=> trans-Oct-2-enoyl-CoA + H2O (R04746, EC 4.2.1.17). Catalysed by enoyl-CoA hydratase: WV31_02905, WV31_06275.
19) (S)-3-Hydroxyoctanoyl-CoA <=> 3-Oxooctanoyl-CoA. (S)-3-Hydroxyoctanoyl-CoA + NAD+ <=> 3-Oxooctanoyl-CoA + NADH + H+ (R04745, EC 1.1.1.35). Catalysed by 3-hydroxyacyl-CoA dehydrogenase: WV31_20640.
20) 3-Oxooctanoyl-CoA <=> Hexanoyl-CoA + Acetyl-CoA. Hexanoyl-CoA + Acetyl-CoA <=> CoA + 3-Oxooctanoyl-CoA (R04747, EC 2.3.1.16). Catalysed by acetyl-CoA acyltransferase: WV31_20635.
21) Hexanoyl-CoA => trans-Hex-2-enoyl-CoA. Hexanoyl-CoA + FAD <=> trans-Hex-2-enoyl-CoA + FADH2 (R04751, EC 1.3.8.1, 1.3.8.7). Catalysed by butyryl-CoA dehydrogenase: WV31_16400; acyl-CoA dehydrogenase: WV31_06320.
22) trans-Hex-2-enoyl-CoA <=> (S)-Hydroxyhexanoyl-CoA. (S)-Hydroxyhexanoyl-CoA <=> trans-Hex-2-enoyl-CoA + H2O (R04749, EC 4.2.1.17). Catalysed by enoyl-CoA hydratase: WV31_02905, WV31_06275.
23) (S)-Hydroxyhexanoyl-CoA <=> 3-Oxohexanoyl-CoA. (S)-Hydroxyhexanoyl-CoA + NAD+ <=> 3-Oxohexanoyl-CoA + NADH + H+ (R04748, EC 1.1.1.35). Catalysed by 3-hydroxyacyl-CoA dehydrogenase: WV31_20640.
24) 3-Oxohexanoyl-CoA <=> Butanoyl-CoA + Acetyl-CoA. Acetyl-CoA + Butanoyl-CoA <=> CoA + 3-Oxohexanoyl-CoA (R01177, EC 2.3.1.9). Catalysed by acetyl-CoA C-acetyltransferase: WV31_01210, WV31_16405.
25) Butanoyl-CoA => Crotonoyl-CoA. Butanoyl-CoA + FAD <=> FADH2 + Crotonoyl-CoA (R01175, EC 1.3.8.1, 1.3.8.7). Catalysed by butyryl-CoA dehydrogenase: WV31_16400; acyl-CoA dehydrogenase: WV31_06320.
26) Crotonoyl-CoA <=> (S)-3-Hydroxybutanoyl-CoA. (S)-3-Hydroxybutanoyl-CoA <=> Crotonoyl-CoA + H2O (R03026, EC 4.2.1.17). Catalysed by enoyl-CoA hydratase: WV31_02905, WV31_06275.
27) (S)-3-Hydroxybutanoyl-CoA <=> Acetoacetyl-CoA. (S)-3-Hydroxybutanoyl-CoA + NAD+ <=> Acetoacetyl-CoA + NADH + H+ (R01975, EC 1.1.1.35). Catalysed by 3-hydroxyacyl-CoA dehydrogenase: WV31_20640.
28) Acetoacetyl-CoA <=> Acetyl-CoA. 2 Acetyl-CoA <=> CoA + Acetoacetyl-CoA (R00238, EC 2.3.1.9). Catalysed by acetyl-CoA C-acetyltransferase: WV31_01210, WV31_16405.

[Further reactions]
Hexadecanoic acid <=> Palmitoyl-CoA. ATP + Hexadecanoic acid + CoA <=> AMP + Palmitoyl-CoA + Diphosphate (R01280, EC 6.2.1.3). Catalysed by long-chain-fatty-acid---CoA ligase: WV31_06260, WV31_16440.
Glutaryl-CoA => Crotonoyl-CoA. Glutaryl-CoA + FAD <=> FADH2 + Crotonoyl-CoA + CO2 (R02487, EC 1.3.8.6). Catalysed by glutaryl-CoA dehydrogenase: WV31_05125.
Aldehyde <=> Fatty acid. Aldehyde + NAD+ + H2O <=> Fatty acid + NADH + H+ (R00631, EC 1.2.1.3). Catalysed by aldehyde dehydrogenase (NAD+): WV31_06295.
Oxidized rubredoxin => Reduced rubredoxin. 2 Reduced rubredoxin + NAD+ + H+ <=> 2 Oxidized rubredoxin + NADH (R02000, EC 1.18.1.1). Catalysed by rubredoxin---NAD+ reductase: WV31_00580.

This pathway is Fatty acid degradation - Magnetospirillum sp. ME-1.
KEGG pathway magn00071
Class: Metabolism > Lipid metabolism

[Modules complete in this genome]
beta-Oxidation, acyl-CoA synthesis (M00086)
beta-Oxidation (M00087)
